Pathway: Exopolysaccharide biosynthesis - Alteromonas macleodii ATCC 27126
KEGG pathway amac00543
Organism: Alteromonas macleodii ATCC 27126 (Prokaryotes > Bacteria > other Gammaproteobacteria > Alteromonas)
The steps and any description are KEGG's general ones. This genome's genes are matched to them by orthology.
Class: Metabolism > Glycan biosynthesis and metabolism

Extracellular polysaccharides or exopolysaccharides (EPS) are diverse macromolecules synthesized by microorganisms and secreted into the surrounding environment. Major parts of biofilms for bacterial communities are formed by exopolysaccharides, such as colonic acid, alginate, Psl polysaccharide, poly-N-acetyl-glucosamine and vibrio polysaccharide. Other examples of EPSs include amylovoran and stewartan in plant-pathogenic bacteria, as well as industrially used xanthan.

Genes:
* MASE_07335: lipopolysaccharide synthesis sugar transferase [K03606; EC 2.7.8.31]
* MASE_04325: UDP-phosphate alpha-N-acetylglucosaminyl 1-phosphate transferase [K02851; EC 2.7.8.33, 2.7.8.35]
* MASE_00730: serine acetyltransferase [K00640; EC 2.3.1.30]
* MASE_07460: serine O-acetyltransferase [K00640; EC 2.3.1.30]
* MASE_12910: serine O-acetyltransferase [K00640; EC 2.3.1.30]
* MASE_07440: xanthan biosynthesis pyruvyltransferase GumL [K13665]
